Amino sugar and nucleotide sugar metabolism - Sphingobium sp. SYK-6
KEGG pathway ssy00520
Organism: Sphingobium sp. SYK-6 (Prokaryotes > Bacteria > Alphaproteobacteria > Sphingobium)
The steps and any description are KEGG's general ones. This genome's genes are matched to them by orthology.
Class: Metabolism > Carbohydrate metabolism

UDP-MurNAc biosynthesis, Fru-6P => UDP-MurNAc (module M00995, complete in this genome)
Step 1: D-Fructose 6-phosphate => D-Glucosamine 6-phosphate. L-Glutamine + D-Fructose 6-phosphate <=> L-Glutamate + D-Glucosamine 6-phosphate (R00768, EC 2.6.1.16). Catalysed by glutamine---fructose-6-phosphate transaminase (isomerizing): glmS (SLG_10530).
Step 2: D-Glucosamine 6-phosphate <=> alpha-D-Glucosamine 1-phosphate. alpha-D-Glucosamine 1-phosphate <=> D-Glucosamine 6-phosphate (R02060, EC 5.4.2.10). Catalysed by phosphoglucosamine mutase: glmM (SLG_22650).
Step 3: alpha-D-Glucosamine 1-phosphate => N-Acetyl-alpha-D-glucosamine 1-phosphate. Acetyl-CoA + alpha-D-Glucosamine 1-phosphate <=> CoA + N-Acetyl-alpha-D-glucosamine 1-phosphate (R05332, EC 2.3.1.157). Catalysed by bifunctional UDP-N-acetylglucosamine pyrophosphorylase / glucosamine-1-phosphate N-acetyltransferase: glmU (SLG_09000).
Step 4: N-Acetyl-alpha-D-glucosamine 1-phosphate => UDP-N-acetyl-alpha-D-glucosamine. UTP + N-Acetyl-alpha-D-glucosamine 1-phosphate <=> Diphosphate + UDP-N-acetyl-alpha-D-glucosamine (R00416, EC 2.7.7.23). Catalysed by bifunctional UDP-N-acetylglucosamine pyrophosphorylase / glucosamine-1-phosphate N-acetyltransferase: glmU.
Step 5: UDP-N-acetyl-alpha-D-glucosamine => UDP-N-acetyl-3-(1-carboxyvinyl)-D-glucosamine. Phosphoenolpyruvate + UDP-N-acetyl-alpha-D-glucosamine <=> UDP-N-acetyl-3-(1-carboxyvinyl)-D-glucosamine + Orthophosphate (R00660, EC 2.5.1.7). Catalysed by UDP-N-acetylglucosamine 1-carboxyvinyltransferase: murA (SLG_06090).
Step 6: UDP-N-acetyl-3-(1-carboxyvinyl)-D-glucosamine => UDP-N-acetylmuramate. UDP-N-acetylmuramate + NAD+ <=> UDP-N-acetyl-3-(1-carboxyvinyl)-D-glucosamine + NADH + H+ (R03191, EC 1.3.1.98). Catalysed by UDP-N-acetylmuramate dehydrogenase: murB (SLG_05960). Alternatively: UDP-N-acetylmuramate + NADP+ <=> UDP-N-acetyl-3-(1-carboxyvinyl)-D-glucosamine + NADPH + H+ (R03192, EC 1.3.1.98). Catalysed by UDP-N-acetylmuramate dehydrogenase: murB.

UDP-Glc biosynthesis, Glc => UDP-Glc (module M00549, complete in this genome)
Step 1: alpha-D-Glucose => alpha-D-Glucose 6-phosphate. ATP + alpha-D-Glucose <=> ADP + alpha-D-Glucose 6-phosphate (R01786, EC 2.7.1.2). Catalysed by glucokinase: glk (SLG_32100).
Step 2: alpha-D-Glucose 6-phosphate <=> D-Glucose 1-phosphate. D-Glucose 1-phosphate <=> alpha-D-Glucose 6-phosphate (R00959, EC 5.4.2.2). Catalysed by phosphoglucomutase: pgm (SLG_08620).
Step 3: D-Glucose 1-phosphate <=> UDP-glucose. UTP + D-Glucose 1-phosphate <=> Diphosphate + UDP-glucose (R00289, EC 2.7.7.9). Catalysed by UTP--glucose-1-phosphate uridylyltransferase: SLG_34230.

GDP-Man biosynthesis, Fru-6P => GDP-Man (module M01000, complete in this genome)
Step 1: D-Fructose 6-phosphate <=> D-Mannose 6-phosphate. D-Mannose 6-phosphate <=> D-Fructose 6-phosphate (R00772, EC 5.3.1.8). Catalysed by mannose-6-phosphate isomerase: SLG_32590.
Step 2: D-Mannose 6-phosphate <=> D-Mannose 1-phosphate (R01818, EC 5.4.2.8). Catalysed by phosphomannomutase: SLG_37770.
Step 3: D-Mannose 1-phosphate <=> GDP-mannose. GTP + D-Mannose 1-phosphate <=> Diphosphate + GDP-mannose (R00885, EC 2.7.7.13). Catalysed by mannose-1-phosphate guanylyltransferase: SLG_03520.

UDP-GlcA/GalA biosynthesis, UDP-Glc => UDP-GlcA => UDP-GalA (module M00999, complete in this genome)
Step 1: UDP-glucose => UDP-glucuronate. UDP-glucose + H2O + 2 NAD+ <=> UDP-glucuronate + 2 NADH + 2 H+ (R00286, EC 1.1.1.22). Catalysed by UDPglucose 6-dehydrogenase: SLG_34210, ugd (SLG_15960).
Step 2: UDP-glucuronate <=> UDP-D-galacturonate (R01385, EC 5.1.3.6). Catalysed by UDP-glucuronate 4-epimerase: SLG_15840, SLG_34220.

UDP-MurNAc biosynthesis, anhMurNAc => UDP-MurNAc (module M00996, partly present)
Step 1: 1,6-Anhydro-N-acetyl-beta-muramate => N-Acetylmuramic acid 6-phosphate. Reaction R12755. No gene is listed for this step.
Step 2: N-Acetylmuramic acid 6-phosphate => N-Acetylmuramate. Reaction R11785. No gene is listed for this step.
Step 3: N-Acetylmuramate => N-Acetylmuramic acid alpha-1-phosphate. N-Acetylmuramate + ATP <=> N-Acetylmuramic acid alpha-1-phosphate + ADP (R11024, EC 2.7.1.221). Catalysed by N-acetylmuramate 1-kinase: SLG_14620.
Step 4: N-Acetylmuramic acid alpha-1-phosphate => UDP-N-acetylmuramate. N-Acetylmuramic acid alpha-1-phosphate + UTP <=> UDP-N-acetylmuramate + Diphosphate (R11025, EC 2.7.7.99). Catalysed by N-acetyl-alpha-D-muramate 1-phosphate uridylyltransferase: SLG_14630.

Further reactions
  UDP-glucuronate => UDP-D-xylose. UDP-glucuronate <=> UDP-D-xylose + CO2 (R01384, EC 4.1.1.35). Catalysed by UDP-glucuronate decarboxylase: SLG_15950.
  UDP-glucose <=> UDP-alpha-D-galactose (R00291, EC 5.1.3.2). Catalysed by UDP-glucose 4-epimerase: galE (SLG_03510).
  UDP-N-acetyl-alpha-D-glucosamine <=> UDP-N-acetyl-D-mannosamine (R00420, EC 5.1.3.14). Catalysed by UDP-N-acetylglucosamine 2-epimerase (non-hydrolysing): wecB (SLG_20860).
  N-Acetyl-D-glucosamine => N-Acetyl-alpha-D-glucosamine 1-phosphate. N-Acetyl-D-glucosamine + ATP <=> N-Acetyl-alpha-D-glucosamine 1-phosphate + ADP (R08968, EC 2.7.1.162, 2.7.1.-). Catalysed by N-acetylmuramate 1-kinase: SLG_14620.
  Chitobiose => N-Acetyl-D-glucosamine. Chitobiose + H2O <=> 2 N-Acetyl-D-glucosamine (R00022, EC 3.2.1.52). Catalysed by beta-N-acetylhexosaminidase: nagZ (SLG_05740).
  alpha-D-Glucose 6-phosphate <=> beta-D-Fructose 6-phosphate (R02740, EC 5.3.1.9). Catalysed by glucose-6-phosphate isomerase: pgi (SLG_24770).
  alpha-D-Glucose 6-phosphate <=> D-Fructose 6-phosphate (R13199, EC 5.3.1.9). Catalysed by glucose-6-phosphate isomerase: pgi.
  D-Glucose 1-phosphate <=> ADP-glucose. ATP + D-Glucose 1-phosphate <=> Diphosphate + ADP-glucose (R00948, EC 2.7.7.27). Catalysed by glucose-1-phosphate adenylyltransferase: SLG_10420, glgC (SLG_08600).
  D-Mannose => D-Mannose 6-phosphate. Protein N(pi)-phospho-L-histidine + D-Mannose <=> Protein histidine + D-Mannose 6-phosphate (R02630, EC 2.7.1.191). Catalysed by mannose PTS system EIIA component: SLG_14750.
  GDP-L-fucose <=> GDP-4-dehydro-6-deoxy-D-mannose. GDP-L-fucose + NADP+ <=> GDP-4-dehydro-6-deoxy-D-mannose + NADPH + H+ (R05692, EC 1.1.1.271). Catalysed by GDP-L-fucose synthase: fcl (SLG_10170).
  D-Fructose => D-Fructose 6-phosphate. ATP + D-Fructose <=> ADP + D-Fructose 6-phosphate (R00760, EC 2.7.1.4). Catalysed by fructokinase: SLG_08160.

Other genes on the map
  wecC (SLG_20850): UDP-N-acetyl-D-mannosaminuronic acid dehydrogenase [K02472; EC 1.1.1.336]
  gmd (SLG_10180): GDP-mannose 4,6-dehydratase [K01711; EC 4.2.1.47]

Compounds on the reference map, across all species
UDP-glucose; D-Glucose; UDP-N-acetyl-alpha-D-glucosamine; UDP-alpha-D-galactose; D-Fructose 6-phosphate; D-Fructose; GDP-mannose; D-Glucose 1-phosphate; CMP-N-acetylneuraminate; N-Acetyl-D-glucosamine; D-Mannose; UDP-glucuronate; D-Xylose; UDP-D-xylose; D-Glucuronate; UDP-N-acetyl-D-galactosamine; D-Arabinose; L-Arabinose; alpha-D-Glucose; N-Acetylneuraminate; D-Mannose 6-phosphate; GDP-L-fucose; D-Glucosamine; D-Galacturonate; D-Glucosamine 6-phosphate; N-Acetyl-D-glucosamine 6-phosphate; GDP-glucose; alpha-D-Galactose 1-phosphate; Chitin; ADP-glucose; CDP-glucose; UDP-D-galacturonate; D-Mannose 1-phosphate; N-Acetyl-D-mannosamine; alpha-D-Glucose 6-phosphate; Pectin; Chitosan; UDP-L-arabinose; GDP-D-mannuronate; alpha-D-Galactose; Ferricytochrome b5; Ferrocytochrome b5; L-Fucose; UDP-N-acetylmuramate; N-Acetyl-D-galactosamine; UDP-N-acetyl-D-mannosamine; CDP-4-dehydro-6-deoxy-D-glucose; GDP-4-dehydro-6-deoxy-D-mannose; UDP-apiose; Chitobiose; CDP-abequose; UDP-L-rhamnose; GDP-L-galactose; 1,4-beta-D-Xylan; Arabinan; N-Acetylmuramate; GDP-6-deoxy-D-talose; L-Fucose 1-phosphate; GDP-6-deoxy-D-mannose; N-Glycoloyl-neuraminate; CDP-3,6-dideoxy-D-glucose; CDP-3,6-dideoxy-D-mannose; CMP-N-glycoloylneuraminate; UDP-alpha-D-galactofuranose; beta-L-Arabinose 1-phosphate; 1-Phospho-alpha-D-galacturonate; UDP-4-dehydro-6-deoxy-D-glucose; N-Acetyl-D-mannosamine 6-phosphate; CDP-4-dehydro-3,6-dideoxy-D-glucose; N-Acetyl-alpha-D-glucosamine 1-phosphate; UDP-N-acetyl-2-amino-2-deoxy-D-glucuronate; UDP-2-acetamido-4-dehydro-2,6-dideoxyglucose; UDP-2-acetamido-4-amino-2,4,6-trideoxy-alpha-D-glucose; UDP-N-acetyl-3-(1-carboxyvinyl)-D-glucosamine; D-Glucuronate 1-phosphate; D-Glucosaminide; alpha-D-Glucosamine 1-phosphate; UDP-N-acetyl-D-mannosaminouronate; N-Acetylneuraminate 9-phosphate; D-Galactosamine 6-phosphate; UDP-6-sulfoquinovose; UDP-N-acetyl-D-galactosaminuronic acid; GDP-L-gulose; UDP-L-Ara4N; UDP-L-Ara4FN; UDP-L-Ara4O; Undecaprenyl phosphate alpha-L-Ara4FN; Undecaprenyl phosphate alpha-L-Ara4N; alpha-D-Arabinopyranose 1-phosphate; N-Acetylmuramic acid 6-phosphate; GDP-D-arabinopyranose; CDP-4-dehydro-3,6-dideoxy-D-glucose epimer; CDP-ascarylose; UDP-4-keto-rhamnose; N-Acetyl-alpha-D-galactosamine 1-phosphate; UDP-L-arabinofuranose; UDP-2,3-diacetamido-2,3-dideoxy-alpha-D-glucuronate; UDP-2,3-diacetamido-2,3-dideoxy-alpha-D-mannuronate; 1,6-Anhydro-N-acetyl-beta-muramate; UDP-2-acetamido-2,6-dideoxy-beta-L-arabino-hexos-4-ulose; UDP-4-amino-4,6-dideoxy-N-acetyl-beta-L-altrosamine; UDP-2,4-bis(acetamido)-2,4,6-trideoxy-beta-L-altropyranose; 2,4-Bis(acetamido)-2,4,6-trideoxy-beta-L-altropyranose; Pseudaminic acid; CMP-pseudaminic acid; UDP-N,N'-diacetylbacillosamine; UDP-2-acetamido-3-amino-2,3-dideoxy-alpha-D-glucuronate; UDP-2-acetamido-2-deoxy-alpha-D-ribo-hex-3-uluronate; N,N'-Diacetyllegionaminate; CMP-N,N'-diacetyllegionaminate; 2,4-Diacetamido-2,4,6-trideoxy-D-mannopyranose; GDP-4-amino-4,6-dideoxy-alpha-D-mannose; GDP-4-acetamido-4,6-dideoxy-alpha-D-mannose; 3-Deoxy-D-glycero-D-galacto-non-2-ulopyranosonate; N-Acetylmuramic acid alpha-1-phosphate; 3-Deoxy-D-glycero-D-galacto-non-2-ulopyranosonate 9-phosphate; CMP-3-deoxy-D-glycero-D-galacto-non-2-ulopyranosonate; alpha-D-Galactosamine 1-phosphate

Modules complete in this genome
  UDP-Glc biosynthesis, Glc => UDP-Glc (M00549)
  UDP-GlcNAc biosynthesis, prokaryotes, Fru-6P => UDP-GlcNAc (M00909)
  UDP-MurNAc biosynthesis, Fru-6P => UDP-MurNAc (M00995)
  UDP-GlcA/GalA biosynthesis, UDP-Glc => UDP-GlcA => UDP-GalA (M00999)
  GDP-Man biosynthesis, Fru-6P => GDP-Man (M01000)

Related pathways
  Glycolysis / Gluconeogenesis; Pentose and glucuronate interconversions; Fructose and mannose metabolism; Galactose metabolism; Ascorbate and aldarate metabolism; Starch and sucrose metabolism; Polyketide sugar unit biosynthesis; Acarbose and validamycin biosynthesis; Lipopolysaccharide biosynthesis; Peptidoglycan biosynthesis
